Model Exported from COBRA Toolbox (hongzhonglu/yeast_GEM_multi_omics_analysis): Terpenoid backbone biosynthesis
Organism: Saccharomyces cerevisiae S288C
21 reactions and 10 genes.

1. cis-prenyltransferase step 01
   farnesyl diphosphate + isopentenyl diphosphate -> diphosphate + geranylgeranyl diphosphate  (cytoplasm)
   Genes: RER2 or SRT1

2. cis-prenyltransferase step 03
   isopentenyl diphosphate + pentaprenyl diphosphate -> diphosphate + hexaprenyl diphosphate  (cytoplasm)
   Genes: RER2 or SRT1

3. cis-prenyltransferase step 04
   hexaprenyl diphosphate + isopentenyl diphosphate -> diphosphate + heptaprenyl diphosphate  (cytoplasm)
   Genes: RER2 or SRT1

4. cis-prenyltransferase step 05
   heptaprenyl diphosphate + isopentenyl diphosphate -> diphosphate + octaprenyl diphosphate  (cytoplasm)
   Genes: RER2 or SRT1

5. cis-prenyltransferase step 06
   isopentenyl diphosphate + octaprenyl diphosphate -> diphosphate + nonaprenyl diphosphate  (cytoplasm)
   Genes: RER2 or SRT1

6. cis-prenyltransferase step 07
   isopentenyl diphosphate + nonaprenyl diphosphate -> decaprenyl diphosphate + diphosphate  (cytoplasm)
   Genes: RER2 or SRT1

7. cis-prenyltransferase step 08
   decaprenyl diphosphate + isopentenyl diphosphate -> diphosphate + undecaprenyl diphosphate  (cytoplasm)
   Genes: RER2 or SRT1

8. cis-prenyltransferase step 09
   isopentenyl diphosphate + undecaprenyl diphosphate -> diphosphate + dodecaprenyl diphosphate  (cytoplasm)
   Genes: RER2 or SRT1

9. cis-prenyltransferase step 10
   dodecaprenyl diphosphate + isopentenyl diphosphate -> diphosphate + tridecaprenyl diphosphate  (cytoplasm)
   Genes: RER2 or SRT1

10. cis-prenyltransferase step 11
   isopentenyl diphosphate + tridecaprenyl diphosphate -> diphosphate + tetradecaprenyl diphosphate  (cytoplasm)
   Genes: RER2 or SRT1

11. cis-prenyltransferase step 12
   isopentenyl diphosphate + tetradecaprenyl diphosphate -> diphosphate + pentadecaprenyl diphosphate  (cytoplasm)
   Genes: RER2 or SRT1

12. cis-prenyltransferase step 13
   isopentenyl diphosphate + pentadecaprenyl diphosphate -> diphosphate + hexadecaprenyl diphosphate  (cytoplasm)
   Genes: RER2 or SRT1

13. hydroxymethylglutaryl CoA synthase
   acetoacetyl-CoA + acetyl-CoA + H2O -> 3-hydroxy-3-methylglutaryl-CoA + CoA + H+  (cytoplasm)
   Genes: ERG13
   Note: alternative MetaNetX ID MNXR100660 (PR #220)

14. hydroxymethylglutaryl CoA reductase
   3-hydroxy-3-methylglutaryl-CoA + 2 H+ + 2 NADPH -> (R)-mevalonate + CoA + 2 NADP(+)  (cytoplasm)
   Genes: HMG2 or HMG1
   Note: alternative MetaNetX ID MNXR100659 (PR #220)

15. mevalonate kinase (atp)
   (R)-mevalonate + ATP -> (R)-5-phosphomevalonic acid + ADP + H+  (cytoplasm)
   Genes: ERG12

16. phosphomevalonate kinase
   (R)-5-phosphomevalonic acid + ATP -> (R)-5-diphosphomevalonic acid + ADP  (cytoplasm)
   Genes: ERG8

17. mevalonate pyrophoshate decarboxylase
   (R)-5-diphosphomevalonic acid + ATP -> ADP + CO2 + isopentenyl diphosphate + phosphate  (cytoplasm)
   Genes: MVD1

18. dimethylallyltranstransferase
   isopentenyl diphosphate + prenyl diphosphate(3-) -> diphosphate + geranyl diphosphate  (cytoplasm)
   Genes: ERG20

19. geranyltranstransferase
   geranyl diphosphate + isopentenyl diphosphate -> farnesyl diphosphate + diphosphate  (cytoplasm)
   Genes: ERG20

20. isopentenyl-diphosphate D-isomerase
   isopentenyl diphosphate <-> prenyl diphosphate(3-)  (cytoplasm)
   Genes: IDI1

21. hydroxymethylglutaryl CoA synthase
   acetoacetyl-CoA + acetyl-CoA + H2O -> 3-hydroxy-3-methylglutaryl-CoA + CoA + H+  (cytoplasm)
   Genes: ERG13

Genes: RER2, SRT1, ERG20, HMG2, HMG1, ERG13, IDI1, ERG12, MVD1, ERG8